KBase model GCF_001281045.1: Oxidative Phosphorylation
Organism: Spiroplasma cantharicola
4 reactions and 2 genes.
The model file names no subsystems; reactions are grouped by the subsystem or pathway that their identifiers have in BiGG, VMH, KEGG or MetaCyc, so a group may be only a fragment of its pathway.

1. lactate oxidation (rxn08792_c0), EC 1.1.2.3
   L-Lactate + Ubiquinone-8 -> Pyruvate + Ubiquinol-8  (cytosol)
   Genes: SCANT_RS04590

2. NADH dehydrogenase (menaquinone-8 & 2 protons) (rxn10123_c0), EC 1.6.5.3
   NADH [cytosol] + 3 H+ [cytosol] + Menaquinone 8 [cytosol] -> NAD [cytosol] + 2 H+ [extracellular space] + Menaquinol 8 [cytosol]
   Genes: SCANT_RS00830

3. NADH dehydrogenase (demethylmenaquinone-8 & 2.8 protons) (rxn10124_c0), EC 1.6.5.3
   NADH [cytosol] + 3.8 H+ [cytosol] + 2-Demethylmenaquinone 8 [cytosol] <-> NAD [cytosol] + 2.8 H+ [extracellular space] + 2-Demethylmenaquinol 8 [cytosol]
   Genes: SCANT_RS00830

4. L-Lactate dehydrogenase (menaquinone) (rxn08793_c0), EC 1.1.2.3
   L-Lactate + Menaquinone 8 -> Pyruvate + Menaquinol 8  (cytosol)
   Genes: SCANT_RS04590

Genes: SCANT_RS04590, SCANT_RS00830